One subsystem of Os_PlantSeed_SEED_model (rtsantos3/RiceMM), a genome-scale metabolic model of Oryza sativa Japonica Group: 14 reactions and 5 genes.
The model file names no subsystems; reactions are grouped by the subsystem or pathway that their identifiers have in BiGG, VMH, KEGG or MetaCyc, so a group may be only a fragment of its pathway.

1. Tetrahydrofolate:L-glutamate gamma-ligase (ADP-forming), EC 6.3.2.17
   ATP + L-Glutamate + Tetrahydrofolate -> ADP + Phosphate + H+ + THF-L-glutamate  (cytosol)
   Genes: LOC_Os10g35940

2. Tetrahydrofolate:L-glutamate gamma-ligase (ADP-forming), EC 6.3.2.17
   ATP + L-Glutamate + Tetrahydrofolate -> ADP + Phosphate + H+ + THF-L-glutamate  (matrix)
   Genes: unknown gene

3. chorismate:L-glutamine aminotransferase, EC 2.6.1.85
   L-Glutamine + Chorismate <-> L-Glutamate + ADC  (stroma)
   Genes: LOC_Os06g48620 and LOC_Os06g48620

4. Tetrahydrofolate:L-glutamate gamma-ligase (ADP-forming), EC 6.3.2.17
   ATP + L-Glutamate + Tetrahydrofolate -> ADP + Phosphate + H+ + THF-L-glutamate  (stroma)
   Genes: LOC_Os10g35940

5. 4-amino-4-deoxychorismate lyase, EC 4.1.3.38
   ADC -> Pyruvate + H+ + ABEE  (stroma)
   Genes: LOC_Os02g17330 or LOC_Os05g15530

6. ATP:2-amino-4-hydroxy-6-hydroxymethyl-7,8-dihydropteridine, EC 2.7.6.3
   ATP + 6-hydroxymethyl dihydropterin -> AMP + H+ + 2-Amino-4-hydroxy-6-hydroxymethyl-7-8-dihydropteridinediphosphate  (matrix)
   Genes: unknown gene

7. 2-Amino-4-hydroxy-6-hydroxymethyl-7,8-dihydropteridine-, EC 2.5.1.15
   ABEE + 2-Amino-4-hydroxy-6-hydroxymethyl-7-8-dihydropteridinediphosphate -> PPi + H+ + Dihydropteroate  (matrix)
   Genes: unknown gene

8. 7,8-dihydrofolate synthetase, EC 6.3.2.12, 6.3.2.17
   ATP + L-Glutamate + Dihydropteroate -> ADP + Phosphate + H+ + Dihydrofolate  (matrix)
   Genes: LOC_Os12g42870

9. 2-Amino-4-hydroxy-6-(D-erythro-1,2,3-trihydroxypropyl)-7,8-, EC 4.1.2.25
   Dihydroneopterin <-> Glycolaldehyde + 6-hydroxymethyl dihydropterin  (cytosol)
   Genes: unknown gene

10. ATP:2-amino-4-hydroxy-6-hydroxymethyl-7,8-dihydropteridine, EC 2.7.6.3
   ATP + 6-hydroxymethyl dihydropterin -> AMP + H+ + 2-Amino-4-hydroxy-6-hydroxymethyl-7-8-dihydropteridinediphosphate  (cytosol)
   Genes: unknown gene

11. 2-Amino-4-hydroxy-6-hydroxymethyl-7,8-dihydropteridine-, EC 2.5.1.15
   ABEE + 2-Amino-4-hydroxy-6-hydroxymethyl-7-8-dihydropteridinediphosphate -> PPi + H+ + Dihydropteroate  (cytosol)
   Genes: unknown gene

12. Dihydroneopterin monophosphate dephosphorylase, EC 3.6.1.-
   Phosphate + Dihydroneopterin <-> H2O + Dihydroneopterin phosphate  (cytosol)
   Genes: unknown gene

13. Dihydroneopterin triphosphate pyrophosphatase, EC 3.6.1.-, 3.6.1.67
   H2O + 7,8-Dihydroneopterin 3'-triphosphate -> PPi + 2 H+ + Dihydroneopterin phosphate  (cytosol)
   Genes: unknown gene

14. 4-amino-4-deoxychorismate lyase, EC 4.1.3.38
   ADC -> Pyruvate + H+ + ABEE  (cytosol)
   Genes: unknown gene

Genes: LOC_Os10g35940, LOC_Os06g48620, LOC_Os02g17330, LOC_Os05g15530, LOC_Os12g42870

Subsystem: Folate biosynthesis